AGORA2 Escherichia coli W: Transport, periplasmatic (part 2 of 5)
Organism: Escherichia coli W
1148 reactions.

214. beta-glucuronidase reaction product export AM1c (cyclosporine), periplasmatic
   AM1c (cyclosporine) [cytosol] -> AM1c (cyclosporine) [periplasm]

215. AM1c (cyclosporine) diffusion extracellular to periplasm
   AM1c (cyclosporine) [extracellular space] <-> AM1c (cyclosporine) [periplasm]

216. AM1c-glucuronide (cyclosporine) diffusion extracellular to periplasm
   AM1c-glucuronide (cyclosporine) [extracellular space] <-> AM1c-glucuronide (cyclosporine) [periplasm]

217. Glucuronate transport in via proton symport AM1c-glucuronide (cyclosporine), periplasmatic
   AM1c-glucuronide (cyclosporine) [periplasm] + H+ [periplasm] -> AM1c-glucuronide (cyclosporine) [cytosol] + H+ [cytosol]

218. N-(4-Hydroxyphenyl)Propanamide Glucuronide (AM5 Glucuronide) diffusion extracellular to periplasm
   N-(4-Hydroxyphenyl)Propanamide Glucuronide (AM5 Glucuronide) [extracellular space] <-> N-(4-Hydroxyphenyl)Propanamide Glucuronide (AM5 Glucuronide) [periplasm]

219. Glucuronate transport in via proton symport N-(4-Hydroxyphenyl)Propanamide Glucuronide (AM5 Glucuronide), periplasmatic
   N-(4-Hydroxyphenyl)Propanamide Glucuronide (AM5 Glucuronide) [periplasm] + H+ [periplasm] -> N-(4-Hydroxyphenyl)Propanamide Glucuronide (AM5 Glucuronide) [cytosol] + H+ [cytosol]

220. beta-glucuronidase reaction product export N-(4-Hydroxyphenyl)Propanamide (AM5), periplasmatic
   N-(4-Hydroxyphenyl)Propanamide (AM5) [cytosol] -> N-(4-Hydroxyphenyl)Propanamide (AM5) [periplasm]

221. N-(4-Hydroxyphenyl)Propanamide (AM5) diffusion extracellular to periplasm
   N-(4-Hydroxyphenyl)Propanamide (AM5) [extracellular space] <-> N-(4-Hydroxyphenyl)Propanamide (AM5) [periplasm]

222. Desmethylnoralfentanil Glucuronide (AM6 Glucuronide) diffusion extracellular to periplasm
   Desmethylnoralfentanil Glucuronide (AM6 Glucuronide) [extracellular space] <-> Desmethylnoralfentanil Glucuronide (AM6 Glucuronide) [periplasm]

223. Glucuronate transport in via proton symport Desmethylnoralfentanil Glucuronide (AM6 Glucuronide), periplasmatic
   Desmethylnoralfentanil Glucuronide (AM6 Glucuronide) [periplasm] + H+ [periplasm] -> Desmethylnoralfentanil Glucuronide (AM6 Glucuronide) [cytosol] + H+ [cytosol]

224. beta-glucuronidase reaction product export Desmethylnoralfentanil (AM6), periplasmatic
   Desmethylnoralfentanil (AM6) [cytosol] -> Desmethylnoralfentanil (AM6) [periplasm]

225. Desmethylnoralfentanil (AM6) diffusion extracellular to periplasm
   Desmethylnoralfentanil (AM6) [extracellular space] <-> Desmethylnoralfentanil (AM6) [periplasm]

226. Carboxylamiodarone Glucuronide (M19) diffusion extracellular to periplasm
   Carboxylamiodarone Glucuronide (M19) [extracellular space] <-> Carboxylamiodarone Glucuronide (M19) [periplasm]

227. Glucuronate transport in via proton symport Carboxylamiodarone Glucuronide (M19), periplasmatic
   Carboxylamiodarone Glucuronide (M19) [periplasm] + H+ [periplasm] -> Carboxylamiodarone Glucuronide (M19) [cytosol] + H+ [cytosol]

228. beta-glucuronidase reaction product export Carboxylamiodarone (M12), periplasmatic
   Carboxylamiodarone (M12) [cytosol] -> Carboxylamiodarone (M12) [periplasm]

229. Carboxylamiodarone (M12) diffusion extracellular to periplasm
   Carboxylamiodarone (M12) [extracellular space] <-> Carboxylamiodarone (M12) [periplasm]

230. Amiodarone Glucuronide (M16) diffusion extracellular to periplasm
   Amiodarone Glucuronide (M16) [extracellular space] <-> Amiodarone Glucuronide (M16) [periplasm]

231. Glucuronate transport in via proton symport Amiodarone Glucuronide (M16), periplasmatic
   Amiodarone Glucuronide (M16) [periplasm] + H+ [periplasm] -> Amiodarone Glucuronide (M16) [cytosol] + H+ [cytosol]

232. beta-glucuronidase reaction product export Amiodarone, periplasmatic
   Amiodarone [cytosol] -> Amiodarone [periplasm]

233. Amiodarone diffusion extracellular to periplasm
   Amiodarone [extracellular space] <-> Amiodarone [periplasm]

234. Amantadine M6 Glucuronide diffusion extracellular to periplasm
   Amantadine M6 Glucuronide [extracellular space] <-> Amantadine M6 Glucuronide [periplasm]

235. Glucuronate transport in via proton symport Amantadine M6 Glucuronide, periplasmatic
   Amantadine M6 Glucuronide [periplasm] + H+ [periplasm] -> Amantadine M6 Glucuronide [cytosol] + H+ [cytosol]

236. beta-glucuronidase reaction product export Oxidation Product Of M3 M6, periplasmatic
   Oxidation Product Of M3 M6 [cytosol] -> Oxidation Product Of M3 M6 [periplasm]

237. Oxidation Product Of M3 M6 diffusion extracellular to periplasm
   Oxidation Product Of M3 M6 [extracellular space] <-> Oxidation Product Of M3 M6 [periplasm]

238. 4-Aminobenzoylglycine Glucuronide diffusion extracellular to periplasm
   4-Aminobenzoylglycine Glucuronide [extracellular space] <-> 4-Aminobenzoylglycine Glucuronide [periplasm]

239. Glucuronate transport in via proton symport 4-Aminobenzoylglycine Glucuronide, periplasmatic
   4-Aminobenzoylglycine Glucuronide [periplasm] + H+ [periplasm] -> 4-Aminobenzoylglycine Glucuronide [cytosol] + H+ [cytosol]

240. beta-glucuronidase reaction product export 4-Aminobenzoylglycine, periplasmatic
   4-Aminobenzoylglycine [cytosol] -> 4-Aminobenzoylglycine [periplasm]

241. 4-Aminobenzoylglycine diffusion extracellular to periplasm
   4-Aminobenzoylglycine [extracellular space] <-> 4-Aminobenzoylglycine [periplasm]

242. 7-Amino Nitrozepam diffusion extracellular to periplasm
   7-Amino Nitrozepam [extracellular space] <-> 7-Amino Nitrozepam [periplasm]

243. L-arabinose diffusion extracellular to periplasm
   L-arabinose [extracellular space] <-> L-arabinose [periplasm]

244. L-arabinose transport via ABC system, periplasmatic, EC 3.6.3.17
   L-arabinose [periplasm] + ATP [cytosol] + H2O [cytosol] -> ADP [cytosol] + L-arabinose [cytosol] + H+ [cytosol] + phosphate [cytosol]

245. Arbutin diffusion extracellular to periplasm
   Arbutin [extracellular space] <-> Arbutin [periplasm]

246. arbutin transport via PEP:Pyr PTS, periplasmatic
   Arbutin [periplasm] + Phosphoenolpyruvate [cytosol] -> Arbutin 6-phosphate [cytosol] + Pyruvate [cytosol]

247. L-arginine diffusion extracellular to periplasm
   L-arginine [extracellular space] <-> L-arginine [periplasm]

248. Y+Lat2 Utilized Transport, periplasmatic
   L-arginine [periplasm] + Ornithine [cytosol] <-> L-arginine [cytosol] + Ornithine [periplasm]

249. ornithine transport via ABC system, periplasmatic, EC 3.6.3.21
   ATP [cytosol] + H2O [cytosol] + Ornithine [periplasm] -> ADP [cytosol] + H+ [cytosol] + Ornithine [cytosol] + phosphate [cytosol]

250. putrescine/ornithine antiporter, periplasmatic
   Ornithine [cytosol] + Putrescine [periplasm] <-> Ornithine [periplasm] + Putrescine [cytosol]

251. Ornithine diffusion extracellular to periplasm
   Ornithine [extracellular space] <-> Ornithine [periplasm]

252. putrescine excretion (cytosol to extracellular), periplasmatic
   Putrescine [cytosol] -> Putrescine [periplasm]

253. Putrescine-ABC transport, periplasmatic, EC 3.6.3.31
   ATP [cytosol] + H2O [cytosol] + Putrescine [periplasm] -> ADP [cytosol] + H+ [cytosol] + phosphate [cytosol] + Putrescine [cytosol]

254. putrescine transport in via proton symport, periplasmatic
   H+ [periplasm] + Putrescine [periplasm] -> H+ [cytosol] + Putrescine [cytosol]

255. Putrescine diffusion extracellular to periplasm
   Putrescine [extracellular space] <-> Putrescine [periplasm]

256. L-asparagine diffusion extracellular to periplasm
   L-asparagine [extracellular space] <-> L-asparagine [periplasm]

257. L-asparagine reversible transport via proton symport, periplasmatic
   L-asparagine [periplasm] + H+ [periplasm] <-> L-asparagine [cytosol] + H+ [cytosol]

258. arsenite diffusion extracellular to periplasm
   arsenite [extracellular space] <-> arsenite [periplasm]

259. arsenite transport via diffusion, periplasmatic
   arsenite [periplasm] <-> arsenite [cytosol]

260. arsenate diffusion extracellular to periplasm
   arsenate [extracellular space] <-> arsenate [periplasm]

261. Arsenate transport via permease, periplasmatic
   arsenate [periplasm] <-> arsenate [cytosol]

262. L-aspartate diffusion extracellular to periplasm
   L-aspartate [extracellular space] <-> L-aspartate [periplasm]

263. L-aspartate transport via ABC system, periplasmatic, EC 3.6.3.21
   L-aspartate [periplasm] + ATP [cytosol] + H2O [cytosol] -> ADP [cytosol] + L-aspartate [cytosol] + H+ [cytosol] + phosphate [cytosol]

264. Aspartate transport via proton symport (2 H) irreversible, periplasmatic
   L-aspartate [periplasm] + 2 H+ [periplasm] -> L-aspartate [cytosol] + 2 H+ [cytosol]

265. L-asparate transport via proton symport (3 H), periplasmatic
   L-aspartate [periplasm] + 3 H+ [periplasm] -> L-aspartate [cytosol] + 3 H+ [cytosol]

266. beta-glucuronidase reaction product export atorvastatin-acid, periplasmatic
   atorvastatin-acid [cytosol] -> atorvastatin-acid [periplasm]

267. atorvastatin-acid diffusion extracellular to periplasm
   atorvastatin-acid [extracellular space] <-> atorvastatin-acid [periplasm]

268. atorvastatin-acyl-glucuronide / G2 diffusion extracellular to periplasm
   atorvastatin-acyl-glucuronide / G2 [extracellular space] <-> atorvastatin-acyl-glucuronide / G2 [periplasm]

269. Glucuronate transport in via proton symport atorvastatin-acyl-glucuronide / G2, periplasmatic
   atorvastatin-acyl-glucuronide / G2 [periplasm] + H+ [periplasm] -> atorvastatin-acyl-glucuronide / G2 [cytosol] + H+ [cytosol]

270. atorvastatin-ether-glucuronide -G1 diffusion extracellular to periplasm
   atorvastatin-ether-glucuronide -G1 [extracellular space] <-> atorvastatin-ether-glucuronide -G1 [periplasm]

271. Glucuronate transport in via proton symport atorvastatin-ether-glucuronide -G1, periplasmatic
   atorvastatin-ether-glucuronide -G1 [periplasm] + H+ [periplasm] -> atorvastatin-ether-glucuronide -G1 [cytosol] + H+ [cytosol]

272. atorvastatin-lactone-ether-glucuronide / G3 diffusion extracellular to periplasm
   atorvastatin-lactone-ether-glucuronide / G3 [extracellular space] <-> atorvastatin-lactone-ether-glucuronide / G3 [periplasm]

273. Glucuronate transport in via proton symport atorvastatin-lactone-ether-glucuronide / G3, periplasmatic
   atorvastatin-lactone-ether-glucuronide / G3 [periplasm] + H+ [periplasm] -> atorvastatin-lactone-ether-glucuronide / G3 [cytosol] + H+ [cytosol]

274. beta-glucuronidase reaction product export atorvastatin-lactone, periplasmatic
   atorvastatin-lactone [cytosol] -> atorvastatin-lactone [periplasm]

275. atorvastatin-lactone diffusion extracellular to periplasm
   atorvastatin-lactone [extracellular space] <-> atorvastatin-lactone [periplasm]

276. Bis-(P-Hydroxy-Phenyl)-Pyridyl-2-Methane Glucuronide diffusion extracellular to periplasm
   Bis-(P-Hydroxy-Phenyl)-Pyridyl-2-Methane Glucuronide [extracellular space] <-> Bis-(P-Hydroxy-Phenyl)-Pyridyl-2-Methane Glucuronide [periplasm]

277. Glucuronate transport in via proton symport Bis-(P-Hydroxy-Phenyl)-Pyridyl-2-Methane Glucuronide, periplasmatic
   Bis-(P-Hydroxy-Phenyl)-Pyridyl-2-Methane Glucuronide [periplasm] + H+ [periplasm] -> Bis-(P-Hydroxy-Phenyl)-Pyridyl-2-Methane Glucuronide [cytosol] + H+ [cytosol]

278. beta-glucuronidase reaction product export (Bis-(P-Hydroxyphenyl)-Pyridyl-2-Methane, periplasmatic
   (Bis-(P-Hydroxyphenyl)-Pyridyl-2-Methane [cytosol] -> (Bis-(P-Hydroxyphenyl)-Pyridyl-2-Methane [periplasm]

279. (Bis-(P-Hydroxyphenyl)-Pyridyl-2-Methane diffusion extracellular to periplasm
   (Bis-(P-Hydroxyphenyl)-Pyridyl-2-Methane [extracellular space] <-> (Bis-(P-Hydroxyphenyl)-Pyridyl-2-Methane [periplasm]

280. beta-glucuronidase reaction product export BILR 355, periplasmatic
   BILR 355 [cytosol] -> BILR 355 [periplasm]

281. BILR 355 diffusion extracellular to periplasm
   BILR 355 [extracellular space] <-> BILR 355 [periplasm]

282. BILR M10 diffusion extracellular to periplasm
   BILR M10 [extracellular space] <-> BILR M10 [periplasm]

283. Glucuronate transport in via proton symport BILR M10, periplasmatic
   BILR M10 [periplasm] + H+ [periplasm] -> BILR M10 [cytosol] + H+ [cytosol]

284. BILR M12 diffusion extracellular to periplasm
   BILR M12 [extracellular space] <-> BILR M12 [periplasm]

285. Glucuronate transport in via proton symport BILR M12, periplasmatic
   BILR M12 [periplasm] + H+ [periplasm] -> BILR M12 [cytosol] + H+ [cytosol]

286. beta-glucuronidase reaction product export BILR M14, periplasmatic
   BILR M14 [cytosol] -> BILR M14 [periplasm]

287. BILR M14 diffusion extracellular to periplasm
   BILR M14 [extracellular space] <-> BILR M14 [periplasm]

288. BILR M15 diffusion extracellular to periplasm
   BILR M15 [extracellular space] <-> BILR M15 [periplasm]

289. Glucuronate transport in via proton symport BILR M15, periplasmatic
   BILR M15 [periplasm] + H+ [periplasm] -> BILR M15 [cytosol] + H+ [cytosol]

290. BILR M16 diffusion extracellular to periplasm
   BILR M16 [extracellular space] <-> BILR M16 [periplasm]

291. Glucuronate transport in via proton symport BILR M16, periplasmatic
   BILR M16 [periplasm] + H+ [periplasm] -> BILR M16 [cytosol] + H+ [cytosol]

292. beta-glucuronidase reaction product export BILR M7, periplasmatic
   BILR M7 [cytosol] -> BILR M7 [periplasm]

293. BILR M7 diffusion extracellular to periplasm
   BILR M7 [extracellular space] <-> BILR M7 [periplasm]

294. Bosentan Glucuronide diffusion extracellular to periplasm
   Bosentan Glucuronide [extracellular space] <-> Bosentan Glucuronide [periplasm]

295. Glucuronate transport in via proton symport Bosentan Glucuronide, periplasmatic
   Bosentan Glucuronide [periplasm] + H+ [periplasm] -> Bosentan Glucuronide [cytosol] + H+ [cytosol]

296. beta-glucuronidase reaction product export Bosentan, periplasmatic
   Bosentan [cytosol] -> Bosentan [periplasm]

297. Bosentan diffusion extracellular to periplasm
   Bosentan [extracellular space] <-> Bosentan [periplasm]

298. Biotin diffusion extracellular to periplasm
   Biotin [extracellular space] <-> Biotin [periplasm]

299. Biotin uptake via permease (reversible), periplasmatic
   Biotin [periplasm] <-> Biotin [cytosol]

300. butanesulfonate diffusion extracellular to periplasm
   butanesulfonate [extracellular space] <-> butanesulfonate [periplasm]

301. butanesulfonate transport via ABC system, periplasmatic
   ATP [cytosol] + butanesulfonate [periplasm] + H2O [cytosol] -> ADP [cytosol] + butanesulfonate [cytosol] + H+ [cytosol] + phosphate [cytosol]

302. Benzamide transport via proton symport, periplasm
   Benzamide [periplasm] + H+ [periplasm] <-> Benzamide [cytosol] + H+ [cytosol]

303. Benzoic Acid Glucuronide diffusion extracellular to periplasm
   Benzoic Acid Glucuronide [extracellular space] <-> Benzoic Acid Glucuronide [periplasm]

304. Glucuronate transport in via proton symport Benzoic Acid Glucuronide, periplasmatic
   Benzoic Acid Glucuronide [periplasm] + H+ [periplasm] -> Benzoic Acid Glucuronide [cytosol] + H+ [cytosol]

305. beta-glucuronidase reaction product export Benzoate, periplasmatic
   benzoate [cytosol] -> benzoate [periplasm]

306. benzoate diffusion extracellular to periplasm
   benzoate [extracellular space] <-> benzoate [periplasm]

307. chenodeoxycholate diffusion extracellular to periplasm
   chenodeoxycholate [extracellular space] <-> chenodeoxycholate [periplasm]

308. Bile acid transport, chenodeoxycholate, periplasmatic
   chenodeoxycholate [periplasm] + H+ [periplasm] <-> chenodeoxycholate [cytosol] + H+ [cytosol]

309. calcium(2+) diffusion extracellular to periplasm, EC 3.6.3.8
   calcium(2+) [extracellular space] <-> calcium(2+) [periplasm]

310. Calcium transport via proton antiport, irreversible, periplasmatic
   calcium(2+) [periplasm] + H+ [cytosol] -> calcium(2+) [cytosol] + H+ [periplasm]

311. S-carboxy ibuprofen glucuronide diffusion extracellular to periplasm
   S-carboxy ibuprofen glucuronide [extracellular space] <-> S-carboxy ibuprofen glucuronide [periplasm]

312. Glucuronate transport in via proton symport (in),S-carboxy ibuprofen glucuronide, periplasmatic
   S-carboxy ibuprofen glucuronide [periplasm] + H+ [periplasm] -> S-carboxy ibuprofen glucuronide [cytosol] + H+ [cytosol]

313. beta-glucuronidase reaction product export,S-carboxy ibuprofen, periplasmatic
   S-carboxy ibuprofen [cytosol] -> S-carboxy ibuprofen [periplasm]

314. S-carboxy ibuprofen diffusion extracellular to periplasm
   S-carboxy ibuprofen [extracellular space] <-> S-carboxy ibuprofen [periplasm]

315. Cob(I)alamin diffusion extracellular to periplasm
   Cob(I)alamin [extracellular space] <-> Cob(I)alamin [periplasm]

316. Cob(1)alamin transport via ABC system, periplasmatic, EC 3.6.3.33
   ATP [cytosol] + Cob(I)alamin [periplasm] + H2O [cytosol] -> ADP [cytosol] + Cob(I)alamin [cytosol] + H+ [cytosol] + phosphate [cytosol]

317. Cobalamin secretion, periplasmatic
   Cob(I)alamin [cytosol] -> Cob(I)alamin [periplasm]

318. Cob(II)alamin diffusion extracellular to periplasm
   Cob(II)alamin [extracellular space] <-> Cob(II)alamin [periplasm]

319. Cob(II)alamin transport via ABC system, periplasmatic
   ATP [cytosol] + Cob(II)alamin [periplasm] + H2O [cytosol] -> ADP [cytosol] + Cob(II)alamin [cytosol] + H+ [cytosol] + phosphate [cytosol]

320. Carbamazepine Glucuronide diffusion extracellular to periplasm
   Carbamazepine Glucuronide [extracellular space] <-> Carbamazepine Glucuronide [periplasm]

321. Glucuronate transport in via proton symport Carbamazepine Glucuronide, periplasmatic
   Carbamazepine Glucuronide [periplasm] + H+ [periplasm] -> Carbamazepine Glucuronide [cytosol] + H+ [cytosol]

322. beta-glucuronidase reaction product export Carbamazepine, periplasmatic
   Carbamazepine [cytosol] -> Carbamazepine [periplasm]

323. Carbamazepine diffusion extracellular to periplasm
   Carbamazepine [extracellular space] <-> Carbamazepine [periplasm]

324. cadmium transport out via ABC system, periplasmatic
   ATP [cytosol] + Cadmium [cytosol] + H2O [cytosol] -> ADP [cytosol] + Cadmium [periplasm] + H+ [cytosol] + phosphate [cytosol]

325. Cadmium diffusion extracellular to periplasm
   Cadmium [extracellular space] <-> Cadmium [periplasm]

326. CD6168 Glucuronide diffusion extracellular to periplasm
   CD6168 Glucuronide [extracellular space] <-> CD6168 Glucuronide [periplasm]

327. Glucuronate transport in via proton symport CD6168 Glucuronide, periplasmatic
   CD6168 Glucuronide [periplasm] + H+ [periplasm] -> CD6168 Glucuronide [cytosol] + H+ [cytosol]

328. beta-glucuronidase reaction product export CD6168, periplasmatic
   CD6168 [cytosol] -> CD6168 [periplasm]

329. CD6168 diffusion extracellular to periplasm
   CD6168 [extracellular space] <-> CD6168 [periplasm]

330. cellobiose diffusion extracellular to periplasm
   cellobiose [extracellular space] <-> cellobiose [periplasm]

331. cellobiose transport via PEPPyr PTS, periplasmatic
   cellobiose [periplasm] + Phosphoenolpyruvate [cytosol] -> 6-Phospho-beta-D-glucosyl-(1,4)-D-glucose [cytosol] + Pyruvate [cytosol]

332. L-cysteinylglycine diffusion extracellular to periplasm
   L-cysteinylglycine [extracellular space] <-> L-cysteinylglycine [periplasm]

333. L-cysteinylglycine transport via ABC system, periplasmatic
   ATP [cytosol] + L-cysteinylglycine [periplasm] + H2O [cytosol] -> ADP [cytosol] + L-cysteinylglycine [cytosol] + H+ [cytosol] + phosphate [cytosol]

334. Chloramphenicol 3-Glucuronide diffusion extracellular to periplasm
   Chloramphenicol 3-Glucuronide [extracellular space] <-> Chloramphenicol 3-Glucuronide [periplasm]

335. Glucuronate transport in via proton symport Chloramphenicol 3-Glucuronide, periplasmatic
   Chloramphenicol 3-Glucuronide [periplasm] + H+ [periplasm] -> Chloramphenicol 3-Glucuronide [cytosol] + H+ [cytosol]

336. beta-glucuronidase reaction product export Chloramphenicol, periplasmatic
   Chloramphenicol [cytosol] -> Chloramphenicol [periplasm]

337. Chloramphenicol diffusion extracellular to periplasm
   Chloramphenicol [extracellular space] <-> Chloramphenicol [periplasm]

338. Cholate diffusion extracellular to periplasm
   Cholate [extracellular space] <-> Cholate [periplasm]

339. Bile acid transport, cholate, periplasmatic
   Cholate [periplasm] + H+ [periplasm] <-> Cholate [cytosol] + H+ [cytosol]

340. Choline diffusion extracellular to periplasm
   Choline [extracellular space] <-> Choline [periplasm]

341. choline transport via proton symport, reversible, periplasmatic
   Choline [periplasm] + H+ [periplasm] <-> Choline [cytosol] + H+ [cytosol]

342. Citrate diffusion extracellular to periplasm
   Citrate [extracellular space] <-> Citrate [periplasm]

343. Citrate transport via succinate antiport, periplasmatic
   Citrate [periplasm] + Succinate [cytosol] <-> Citrate [cytosol] + Succinate [periplasm]

344. succinate transport via proton symport (2 H), periplasmatic
   2 H+ [periplasm] + Succinate [periplasm] -> 2 H+ [cytosol] + Succinate [cytosol]

345. Succinate transport via diffusion, periplasmatic
   Succinate [cytosol] <-> Succinate [periplasm]

346. Succintate transport via proton symport (3 H), periplasmatic
   3 H+ [periplasm] + Succinate [periplasm] -> 3 H+ [cytosol] + Succinate [cytosol]

347. Succinate diffusion extracellular to periplasm
   Succinate [extracellular space] <-> Succinate [periplasm]

348. Carboxycelecoxib Glucuronide diffusion extracellular to periplasm
   Carboxycelecoxib Glucuronide [extracellular space] <-> Carboxycelecoxib Glucuronide [periplasm]

349. Glucuronate transport in via proton symport Carboxycelecoxib Glucuronide, periplasmatic
   Carboxycelecoxib Glucuronide [periplasm] + H+ [periplasm] -> Carboxycelecoxib Glucuronide [cytosol] + H+ [cytosol]

350. beta-glucuronidase reaction product export Carboxycelecoxib, periplasmatic
   Carboxycelecoxib [cytosol] -> Carboxycelecoxib [periplasm]

351. Carboxycelecoxib diffusion extracellular to periplasm
   Carboxycelecoxib [extracellular space] <-> Carboxycelecoxib [periplasm]

352. Celecoxib Glucuronide diffusion extracellular to periplasm
   Celecoxib Glucuronide [extracellular space] <-> Celecoxib Glucuronide [periplasm]

353. Glucuronate transport in via proton symport Celecoxib Glucuronide, periplasmatic
   Celecoxib Glucuronide [periplasm] + H+ [periplasm] -> Celecoxib Glucuronide [cytosol] + H+ [cytosol]

354. beta-glucuronidase reaction product export Celecoxib, periplasmatic
   Celecoxib [cytosol] -> Celecoxib [periplasm]

355. Celecoxib diffusion extracellular to periplasm
   Celecoxib [extracellular space] <-> Celecoxib [periplasm]

356. beta-glucuronidase reaction product export Clopidogrel Carboxylic Acid, periplasmatic
   Clopidogrel Carboxylic Acid [cytosol] -> Clopidogrel Carboxylic Acid [periplasm]

357. Clopidogrel Carboxylic Acid diffusion extracellular to periplasm
   Clopidogrel Carboxylic Acid [extracellular space] <-> Clopidogrel Carboxylic Acid [periplasm]

358. Clopidogrel Acyl-Beta-D-Glucuronide diffusion extracellular to periplasm
   Clopidogrel Acyl-Beta-D-Glucuronide [extracellular space] <-> Clopidogrel Acyl-Beta-D-Glucuronide [periplasm]

359. Glucuronate transport in via proton symport Clopidogrel Acyl-Beta-D-Glucuronide, periplasmatic
   Clopidogrel Acyl-Beta-D-Glucuronide [periplasm] + H+ [periplasm] -> Clopidogrel Acyl-Beta-D-Glucuronide [cytosol] + H+ [cytosol]

360. Chloride diffusion extracellular to periplasm
   Chloride [extracellular space] <-> Chloride [periplasm]

361. Major Facilitator(MFS) TCDB:2.A.1.14.6, periplasmatic
   Chloride [periplasm] <-> Chloride [cytosol]

362. carbon dioxide diffusion extracellular to periplasm
   CO2 [extracellular space] <-> CO2 [periplasm]

363. CO2 Transporter via Diffusion, periplasmatic
   CO2 [periplasm] <-> CO2 [cytosol]

364. Co2+ diffusion extracellular to periplasm
   Co2+ [extracellular space] <-> Co2+ [periplasm]

365. cobalt transport in/out via permease (no H+), periplasmatic
   Co2+ [cytosol] <-> Co2+ [periplasm]

366. L-Carnitine diffusion extracellular to periplasm
   L-Carnitine [extracellular space] <-> L-Carnitine [periplasm]

367. Carnitine/butyrobetaine antiporter, periplasmatic
   L-Carnitine [periplasm] + gamma-butyrobetaine [cytosol] <-> L-Carnitine [cytosol] + gamma-butyrobetaine [periplasm]

368. gamma-butyrobetaine diffusion extracellular to periplasm
   gamma-butyrobetaine [extracellular space] <-> gamma-butyrobetaine [periplasm]

369. beta-glucuronidase reaction product export cerivastatin-M1, periplasmatic
   cerivastatin-M1 [cytosol] -> cerivastatin-M1 [periplasm]

370. cerivastatin-M1 diffusion extracellular to periplasm
   cerivastatin-M1 [extracellular space] <-> cerivastatin-M1 [periplasm]

371. beta-glucuronidase reaction product export cerivastatin-M23, periplasmatic
   cerivastatin-M23 [cytosol] -> cerivastatin-M23 [periplasm]

372. cerivastatin-M23 diffusion extracellular to periplasm
   cerivastatin-M23 [extracellular space] <-> cerivastatin-M23 [periplasm]

373. cytosine diffusion extracellular to periplasm
   cytosine [extracellular space] <-> cytosine [periplasm]

374. cytosine transport in via proton symport, periplasmatic
   cytosine [periplasm] + H+ [periplasm] -> cytosine [cytosol] + H+ [cytosol]

375. crotonobetaine diffusion extracellular to periplasm
   crotonobetaine [extracellular space] <-> crotonobetaine [periplasm]

376. Crotonobetaine transport, periplasmatic
   crotonobetaine [cytosol] -> crotonobetaine [periplasm]

377. Cu2+ diffusion extracellular to periplasm
   Cu2+ [extracellular space] <-> Cu2+ [periplasm]

378. Copper transport via ABC system, periplasmatic
   ATP [cytosol] + Cu2+ [periplasm] + H2O [cytosol] -> ADP [cytosol] + Cu2+ [cytosol] + H+ [cytosol] + phosphate [cytosol]

379. Copper export via ATPase, periplasmatic
   ATP [cytosol] + Cu2+ [cytosol] + H2O [cytosol] -> ADP [cytosol] + Cu2+ [periplasm] + H+ [cytosol] + phosphate [cytosol]

380. cerivastatin-M1-glucuronide diffusion extracellular to periplasm
   cerivastatin-M1-glucuronide [extracellular space] <-> cerivastatin-M1-glucuronide [periplasm]

381. Glucuronate transport in via proton symport cerivastatin-M1-glucuronide, periplasmatic
   cerivastatin-M1-glucuronide [periplasm] + H+ [periplasm] -> cerivastatin-M1-glucuronide [cytosol] + H+ [cytosol]

382. cerivastatin-M23-glucuronide diffusion extracellular to periplasm
   cerivastatin-M23-glucuronide [extracellular space] <-> cerivastatin-M23-glucuronide [periplasm]

383. Glucuronate transport in via proton symport cerivastatin-M23-glucuronide, periplasmatic
   cerivastatin-M23-glucuronide [periplasm] + H+ [periplasm] -> cerivastatin-M23-glucuronide [cytosol] + H+ [cytosol]

384. Cyanate diffusion extracellular to periplasm
   Cyanate [extracellular space] <-> Cyanate [periplasm]

385. Cyanate transport via proton symport, periplasmatic
   Cyanate [periplasm] + H+ [periplasm] -> Cyanate [cytosol] + H+ [cytosol]

386. Cytidine diffusion extracellular to periplasm
   Cytidine [extracellular space] <-> Cytidine [periplasm]

387. cytidine transport in via proton symport, periplasmatic
   Cytidine [periplasm] + H+ [periplasm] -> Cytidine [cytosol] + H+ [cytosol]

388. Cytidine Transport in via Sodium Symport, periplasmatic
   Cytidine [periplasm] + Sodium [periplasm] -> Cytidine [cytosol] + Sodium [cytosol]

389. Clonazepam diffusion extracellular to periplasm
   Clonazepam [extracellular space] <-> Clonazepam [periplasm]

390. Deaminated Amiodarone Glucuronide (M14) diffusion extracellular to periplasm
   Deaminated Amiodarone Glucuronide (M14) [extracellular space] <-> Deaminated Amiodarone Glucuronide (M14) [periplasm]

391. Glucuronate transport in via proton symport Deaminated Amiodarone Glucuronide (M14), periplasmatic
   Deaminated Amiodarone Glucuronide (M14) [periplasm] + H+ [periplasm] -> Deaminated Amiodarone Glucuronide (M14) [cytosol] + H+ [cytosol]

392. beta-glucuronidase reaction product export Deaminated Amiodarone (M5), periplasmatic
   Deaminated Amiodarone (M5) [cytosol] -> Deaminated Amiodarone (M5) [periplasm]

393. Deaminated Amiodarone (M5) diffusion extracellular to periplasm
   Deaminated Amiodarone (M5) [extracellular space] <-> Deaminated Amiodarone (M5) [periplasm]

394. 2-deoxyadenosine diffusion extracellular to periplasm
   2-deoxyadenosine [extracellular space] <-> 2-deoxyadenosine [periplasm]

395. deoxyadenosine transport in via proton symport reversible, periplasmatic
   2-deoxyadenosine [periplasm] + H+ [periplasm] <-> 2-deoxyadenosine [cytosol] + H+ [cytosol]

396. Diclofenac Acyl Glucuronide diffusion extracellular to periplasm
   Diclofenac Acyl Glucuronide [extracellular space] <-> Diclofenac Acyl Glucuronide [periplasm]

397. Glucuronate transport in via proton symport Diclofenac Acyl Glucuronide, periplasmatic
   Diclofenac Acyl Glucuronide [periplasm] + H+ [periplasm] -> Diclofenac Acyl Glucuronide [cytosol] + H+ [cytosol]

398. beta-glucuronidase reaction product export Diclofenac, periplasmatic
   Diclofenac [cytosol] -> Diclofenac [periplasm]

399. Diclofenac diffusion extracellular to periplasm
   Diclofenac [extracellular space] <-> Diclofenac [periplasm]

400. Deoxycytidine diffusion extracellular to periplasm
   Deoxycytidine [extracellular space] <-> Deoxycytidine [periplasm]

401. deoxycytidine transport in via proton symport reversible, periplasmatic
   Deoxycytidine [periplasm] + H+ [periplasm] <-> Deoxycytidine [cytosol] + H+ [cytosol]

402. Di-N-Desethylamiodarone Glucuronide Conjugate (DDEA_Glc)  diffusion extracellular to periplasm
   Di-N-Desethylamiodarone Glucuronide Conjugate (DDEA_Glc) [extracellular space] <-> Di-N-Desethylamiodarone Glucuronide Conjugate (DDEA_Glc) [periplasm]

403. Glucuronate transport in via proton symport Di-N-Desethylamiodarone Glucuronide Conjugate (DDEA_Glc), periplasmatic
   Di-N-Desethylamiodarone Glucuronide Conjugate (DDEA_Glc) [periplasm] + H+ [periplasm] -> Di-N-Desethylamiodarone Glucuronide Conjugate (DDEA_Glc) [cytosol] + H+ [cytosol]

404. beta-glucuronidase reaction product export Di-N-Desethylamiodarone (DDEA), periplasmatic
   Di-N-Desethylamiodarone (DDEA) [cytosol] -> Di-N-Desethylamiodarone (DDEA) [periplasm]

405. Di-N-Desethylamiodarone (DDEA)  diffusion extracellular to periplasm
   Di-N-Desethylamiodarone (DDEA) [extracellular space] <-> Di-N-Desethylamiodarone (DDEA) [periplasm]

406. Desmethylastemozole Glucuronide diffusion extracellular to periplasm
   Desmethylastemozole Glucuronide [extracellular space] <-> Desmethylastemozole Glucuronide [periplasm]

407. Glucuronate transport in via proton symport Desmethylastemozole Glucuronide, periplasmatic
   Desmethylastemozole Glucuronide [periplasm] + H+ [periplasm] -> Desmethylastemozole Glucuronide [cytosol] + H+ [cytosol]

408. beta-glucuronidase reaction product export Desmethylastemizole, periplasmatic
   Desmethylastemizole [cytosol] -> Desmethylastemizole [periplasm]

409. Desmethylastemizole diffusion extracellular to periplasm
   Desmethylastemizole [extracellular space] <-> Desmethylastemizole [periplasm]

410. Gemcitabine diffusion extracellular to periplasm
   Gemcitabine [extracellular space] <-> Gemcitabine [periplasm]

411. Cytidine Deaminase (Gemcitabine), periplasmatic
   Gemcitabine + H2O + H+ -> 2,2-Difluorodeoxyuridine + Ammonium  (periplasm)

412. 2,2-Difluorodeoxyuridine diffusion extracellular to periplasm
   2,2-Difluorodeoxyuridine [extracellular space] <-> 2,2-Difluorodeoxyuridine [periplasm]

413. Deoxyguanosine diffusion extracellular to periplasm
   Deoxyguanosine [extracellular space] <-> Deoxyguanosine [periplasm]

414. deoxyguanosine transport in via proton symport, periplasmatic
   Deoxyguanosine [periplasm] + H+ [periplasm] -> Deoxyguanosine [cytosol] + H+ [cytosol]

415. 5,6-Dihydro-5-fluorouracil diffusion extracellular to periplasm
   5,6-Dihydro-5-fluorouracil [extracellular space] <-> 5,6-Dihydro-5-fluorouracil [periplasm]

416. 5,6-Dihydro 5-Fluoro Uracil Transport via Faciliated Diffusion, periplasmatic
   5,6-Dihydro-5-fluorouracil [periplasm] <-> 5,6-Dihydro-5-fluorouracil [cytosol]

417. 2,3-dihydroxicinnamic acid diffusion extracellular to periplasm
   2,3-dihydroxicinnamic acid [extracellular space] <-> 2,3-dihydroxicinnamic acid [periplasm]

418. 2,3-dihydroxicinnamic acid transport in via proton symport reversible, periplasmatic
   2,3-dihydroxicinnamic acid [periplasm] + H+ [periplasm] <-> 2,3-dihydroxicinnamic acid [cytosol] + H+ [cytosol]

419. 3-(2,3-Dihydroxyphenyl)propanoate diffusion extracellular to periplasm
   3-(2,3-Dihydroxyphenyl)propanoate [extracellular space] <-> 3-(2,3-Dihydroxyphenyl)propanoate [periplasm]

420. 3-(2,3-Dihydroxyphenyl)propanoate transport in via proton symport reversible, periplasmatic
   3-(2,3-Dihydroxyphenyl)propanoate [periplasm] + H+ [periplasm] <-> 3-(2,3-Dihydroxyphenyl)propanoate [cytosol] + H+ [cytosol]

421. Digoxin 16-Glucuronide diffusion extracellular to periplasm
   Digoxin 16-Glucuronide [extracellular space] <-> Digoxin 16-Glucuronide [periplasm]

422. Glucuronate transport in via proton symport Digoxin 16-Glucuronide, periplasmatic
   Digoxin 16-Glucuronide [periplasm] + H+ [periplasm] -> Digoxin 16-Glucuronide [cytosol] + H+ [cytosol]

423. beta-glucuronidase reaction product export Digoxin, periplasmatic
   Digoxin [cytosol] -> Digoxin [periplasm]

424. Digoxin diffusion extracellular to periplasm
   Digoxin [extracellular space] <-> Digoxin [periplasm]

425. Deoxyinosine diffusion extracellular to periplasm
   Deoxyinosine [extracellular space] <-> Deoxyinosine [periplasm]

426. deoxyinosine transport in via proton symport, periplasmatic
   Deoxyinosine [periplasm] + H+ [periplasm] -> Deoxyinosine [cytosol] + H+ [cytosol]

427. Deleobuvir Glucuronide diffusion extracellular to periplasm
   Deleobuvir Glucuronide [extracellular space] <-> Deleobuvir Glucuronide [periplasm]

428. Glucuronate transport in via proton symport Deleobuvir Glucuronide, periplasmatic
   Deleobuvir Glucuronide [periplasm] + H+ [periplasm] -> Deleobuvir Glucuronide [cytosol] + H+ [cytosol]

429. beta-glucuronidase reaction product export Deleobuvir, periplasmatic
   Deleobuvir [cytosol] -> Deleobuvir [periplasm]

430. Deleobuvir diffusion extracellular to periplasm
   Deleobuvir [extracellular space] <-> Deleobuvir [periplasm]

431. Dimethylamine diffusion extracellular to periplasm
   Dimethylamine [extracellular space] <-> Dimethylamine [periplasm]

432. Dimethylamine transport via proton symport, reversible, periplasmatic
   Dimethylamine [periplasm] + H+ [periplasm] <-> Dimethylamine [cytosol] + H+ [cytosol]

433. Dimethyl sulfoxide diffusion extracellular to periplasm
   Dimethyl sulfoxide [extracellular space] <-> Dimethyl sulfoxide [periplasm]

434. Dimethyl sulfide diffusion extracellular to periplasm
   Dimethyl sulfide [extracellular space] <-> Dimethyl sulfide [periplasm]

435. beta-glucuronidase reaction product export 5-O-Desmethyl Donepezil, periplasmatic
   5-O-Desmethyl Donepezil [cytosol] -> 5-O-Desmethyl Donepezil [periplasm]

436. 5-O-Desmethyl Donepezil diffusion extracellular to periplasm
   5-O-Desmethyl Donepezil [extracellular space] <-> 5-O-Desmethyl Donepezil [periplasm]

437. beta-glucuronidase reaction product export 6-O-Desmethyldonepezil, periplasmatic
   6-O-Desmethyldonepezil [cytosol] -> 6-O-Desmethyldonepezil [periplasm]

438. 6-O-Desmethyldonepezil diffusion extracellular to periplasm
   6-O-Desmethyldonepezil [extracellular space] <-> 6-O-Desmethyldonepezil [periplasm]

439. Donepezil Metabolite M11 diffusion extracellular to periplasm
   Donepezil Metabolite M11 [extracellular space] <-> Donepezil Metabolite M11 [periplasm]

440. Glucuronate transport in via proton symport Donepezil Metabolite M11, periplasmatic
   Donepezil Metabolite M11 [periplasm] + H+ [periplasm] -> Donepezil Metabolite M11 [cytosol] + H+ [cytosol]

441. Donepezil Metabolite M12 diffusion extracellular to periplasm
   Donepezil Metabolite M12 [extracellular space] <-> Donepezil Metabolite M12 [periplasm]

442. Glucuronate transport in via proton symport Donepezil Metabolite M12, periplasmatic
   Donepezil Metabolite M12 [periplasm] + H+ [periplasm] -> Donepezil Metabolite M12 [cytosol] + H+ [cytosol]

443. Donepezil Metabolite M13 diffusion extracellular to periplasm
   Donepezil Metabolite M13 [extracellular space] <-> Donepezil Metabolite M13 [periplasm]

444. Glucuronate transport in via proton symport Donepezil Metabolite M13, periplasmatic
   Donepezil Metabolite M13 [periplasm] + H+ [periplasm] -> Donepezil Metabolite M13 [cytosol] + H+ [cytosol]

445. Donepezil Metabolite M14 diffusion extracellular to periplasm
   Donepezil Metabolite M14 [extracellular space] <-> Donepezil Metabolite M14 [periplasm]

446. Glucuronate transport in via proton symport Donepezil Metabolite M14, periplasmatic
   Donepezil Metabolite M14 [periplasm] + H+ [periplasm] -> Donepezil Metabolite M14 [cytosol] + H+ [cytosol]

447. beta-glucuronidase reaction product export Donepezil Metabolite M9, periplasmatic
   Donepezil Metabolite M9 [cytosol] -> Donepezil Metabolite M9 [periplasm]

448. Donepezil Metabolite M9 diffusion extracellular to periplasm
   Donepezil Metabolite M9 [extracellular space] <-> Donepezil Metabolite M9 [periplasm]

449. Etravarine Dihydroxylated Glucuronide diffusion extracellular to periplasm
   Etravarine Dihydroxylated Glucuronide [extracellular space] <-> Etravarine Dihydroxylated Glucuronide [periplasm]

450. Glucuronate transport in via proton symport Etravarine Dihydroxylated Glucuronide, periplasmatic
   Etravarine Dihydroxylated Glucuronide [periplasm] + H+ [periplasm] -> Etravarine Dihydroxylated Glucuronide [cytosol] + H+ [cytosol]